Organism: Homo sapiens
Category: Metabolic

## Summary
A triglyceride (TG, triacylglycerol, TAG, or triacylglyceride) is an ester derived from glycerol and three fatty acids. Triglycerides are the main constituents of body fat in humans and other animals, as well as vegetable fat. They are also present in the blood to enable the bidirectional transference of adipose fat and blood glucose from the liver, and are a major component of human skin oils. (Wikipedia) De novo biosynthesis of triglycerides is also known as the phosphatidic acid pathway, and it is mainly associated with the liver and adipose tissue. All membrane-localized enzymes are coloured dark green in the image. First, dihydroxyacetone phosphate (or glycerone phosphate) from glycolysis is used by the cytosolic enzyme glycerol-3-phosphate dehydrogenase [NAD(+)] to synthesize sn-glycerol 3-phosphate. Second, the mitochondrial outer membrane enzyme glycerol-3-phosphate acyltransferase esterifies an acyl-group to the sn-1 position of sn-glycerol 3-phosphate to form 1-acyl-sn-glycerol 3-phosphate (lysophosphatidic acid or LPA). The next three steps are localized to the endoplasmic reticulum membrane. The enzyme 1-acyl-sn-glycerol-3-phosphate acyltransferase converts LPA into phosphatidic acid (1,2-diacyl-sn-glycerol 3-phosphate) by esterifying an acyl-group to the sn-2 position of the glycerol backbone. Next, magnesium-dependent phosphatidate phosphatase catalyzes the conversion of phosphatidic acid into diacylglycerol. Last, the enzyme diacylglycerol O-acyltransferase synthesizes triacylglycerol from diacylglycerol and a fatty acyl-CoA.

## Proteins
Glycerol-3-phosphate acyltransferase 1, mitochondrial (GPAM, Q9HCL2); Glycerol-3-phosphate dehydrogenase [NAD(+)], cytoplasmic (GPD1, P21695); 1-acyl-sn-glycerol-3-phosphate acyltransferase alpha (AGPAT1, Q99943); Diacylglycerol O-acyltransferase 1 (DGAT1, O75907); Phosphatidate phosphatase LPIN1 (LPIN1, Q14693)

## Metabolites
Coenzyme A; DG(i-24:0/8:0/0:0); Decanoyl-CoA; Dihydroxyacetone phosphate; Glycerol 3-phosphate; Hydrogen Ion; Isotetracosanoyl-CoA; LPA(i-24:0/0:0); NAD; NADH; Octanoyl-CoA; PA(i-24:0/8:0); Phosphate; TG(i-24:0/8:0/10:0); Water

## Reactions and transport
1. NADH + Dihydroxyacetone phosphate + Hydrogen Ion => NAD + Glycerol 3-phosphate; catalyst: Glycerol-3-phosphate dehydrogenase [NAD(+)], cytoplasmic (GPD1)
2. Isotetracosanoyl-CoA + Glycerol 3-phosphate => Coenzyme A + LPA(i-24:0/0:0); catalyst: Glycerol-3-phosphate acyltransferase 1, mitochondrial (GPAM)
3. LPA(i-24:0/0:0) + Octanoyl-CoA => Coenzyme A + PA(i-24:0/8:0); catalyst: 1-acyl-sn-glycerol-3-phosphate acyltransferase alpha (AGPAT1)
4. Water + PA(i-24:0/8:0) => DG(i-24:0/8:0/0:0) + Phosphate; catalyst: Phosphatidate phosphatase LPIN1 (LPIN1)
5. DG(i-24:0/8:0/0:0) + Decanoyl-CoA => Coenzyme A + TG(i-24:0/8:0/10:0); catalyst: Diacylglycerol O-acyltransferase 1 (DGAT1)

## Linked pathways
Glycolysis via Dihydroxyacetone phosphate

## References
PMID 18238778, PMID 21873652, PMID 16214399, PMID 8944226, PMID 24549054, PMID 7772607, PMID 14702039, PMID 17974005

Pathway: De Novo Triacylglycerol Biosynthesis TG(i-24:0/8:0/10:0) (SMP0042798, PW043702)